Reactions with no subsystem in Saccharomyces cerevisiae S288C (part 10 of 128)
Subsystem of modelSCE_SOD (edkerk/pcSecYeastSpecies), a genome-scale metabolic model of Saccharomyces cerevisiae S288C. It holds 21258 reactions and 874 genes.

- 11 Glucose(3)Mannose(9)GlucoseNAc(2)-PP-dolichol + YDL024C -> 11 dolichyl phosphate + YDL024C_G3M9 in the endoplasmic reticulum. YDL024C_ERNG_NG_OSTC_complex ER N-glycosylation, no gene assigned.
- 11 H2O + YDL024C_G3M9 -> 11 D-glucose + YDL024C_G2M9 in the endoplasmic reticulum. YDL024C_ERNG_FLI_NG_Cwh41p_complex ER Glycan trimming I, no gene assigned.
- 11 H2O + YDL024C_G2M9 -> 11 D-glucose + YDL024C_G1M9 in the endoplasmic reticulum. YDL024C_ERNG_FLII_NG_Rot2p_complex ER Glycan trimming II, no gene assigned.
- 11 H2O + YDL024C_G1M9 -> 11 D-glucose + YDL024C_M9 in the endoplasmic reticulum. YDL024C_ERNG_FLIII_NG_Rot2p_complex ER Glycan trimming III, no gene assigned.
- 11 H2O + YDL024C_M9 -> 11 D-mannose + YDL024C_M8 in the endoplasmic reticulum. YDL024C_ERNG_FLIV_NG_Mns1p_complex ER demanosylation I, no gene assigned.
- H2O + GTP + YDL024C_M8 -> H+ + phosphate + GDP + YDL024C_M8_COP_coated in the endoplasmic reticulum. YDL024C_M8_s_COPII_normal_ERGL1A_sec_Sec12p_Sar1p_Sec23p_Sec24p_Erv29p_Bet1p_Bos1p_complex Pre budding complex forming for soluble proteins, no gene assigned.
- 12 H2O + 12 ATP + YDL024C_M9 -> 12 H+ + 12 phosphate + 12 ADP + YDL024C_M9_misf in the endoplasmic reticulum. YDL024C M9 ERAD misfold sec Kar2p complex, no gene assigned.
- YDL024C_M9_misf -> YDL024C_M9_misf_G1 in the endoplasmic reticulum. YDL024C M9 ERAD2B, no gene assigned.
- 11 H2O + YDL024C_M9_misf_G1 -> 11 D-mannose + YDL024C_M9_misf_G2 in the endoplasmic reticulum. YDL024C_M9_ER demanosylation_s_ERAD3A_sec_Mns1p_complex, no gene assigned.
- 11 H2O + YDL024C_M9_misf_G2 -> 11 D-mannose + YDL024C_M9_misf_G3 in the endoplasmic reticulum. YDL024C_M9_ERNG_FL_NG_Htm1p_Pdi1P complex ER demanosylation, no gene assigned.
- YDL024C_M9_misf_G3 -> YDL024C_M9_misf_G4 in the endoplasmic reticulum. YDL024C M9 GPImisfoldII, no gene assigned.
- YDL024C_M9_misf_G4 -> YDL024C_M9_misf_G5 in the endoplasmic reticulum. YDL024C_M9_Survaliancecplx formation of misfoled protein_Yos9p_Hrd3p_Hrd1p_Usa1p_Der1p, no gene assigned.
- YDL024C_M9_misf -> YDL024C_M9_misf2 in the endoplasmic reticulum. YDL024C M9 cycle accumulation, no gene assigned.
- 120 H2O + 120 ATP + YDL024C_M9_misf2 -> 120 H+ + 120 phosphate + 120 ADP + YDL024C_M9_misfolding_acc in the endoplasmic reticulum. YDL024C M9 cycle accumulation sec acc kar2p complex, no gene assigned.
- 4 Glucose(3)Mannose(9)GlucoseNAc(2)-PP-dolichol + YDL093W -> 4 dolichyl phosphate + YDL093W_G3M9 in the endoplasmic reticulum. YDL093W_ERNG_NG_OSTC_complex ER N-glycosylation, no gene assigned.
- 4 H2O + YDL093W_G3M9 -> 4 D-glucose + YDL093W_G2M9 in the endoplasmic reticulum. YDL093W_ERNG_FLI_NG_Cwh41p_complex ER Glycan trimming I, no gene assigned.
- 4 H2O + YDL093W_G2M9 -> 4 D-glucose + YDL093W_G1M9 in the endoplasmic reticulum. YDL093W_ERNG_FLII_NG_Rot2p_complex ER Glycan trimming II, no gene assigned.
- 4 H2O + YDL093W_G1M9 -> 4 D-glucose + YDL093W_M9 in the endoplasmic reticulum. YDL093W_ERNG_FLIII_NG_Rot2p_complex ER Glycan trimming III, no gene assigned.
- 4 H2O + YDL093W_M9 -> 4 D-mannose + YDL093W_M8 in the endoplasmic reticulum. YDL093W_ERNG_FLIV_NG_Mns1p_complex ER demanosylation I, no gene assigned.
- H2O + GTP + YDL093W_M8 -> H+ + phosphate + GDP + YDL093W_M8_COP_coated in the endoplasmic reticulum. YDL093W_M8_COPII_TransM_ERGL1B_sec_Sec12p_Sar1p_Sec23p_Sec24p_Bet1p_Bos1p_complex Pre budding complex forming for soluble proteins, no gene assigned.
- 19 H2O + 19 ATP + YDL093W_M9 -> 19 H+ + 19 phosphate + 19 ADP + YDL093W_M9_misf in the endoplasmic reticulum. YDL093W M9 ERAD misfold sec Kar2p complex, no gene assigned.
- YDL093W_M9_misf -> YDL093W_M9_misf_G1 in the endoplasmic reticulum. YDL093W M9 ERAD2B, no gene assigned.
- 4 H2O + YDL093W_M9_misf_G1 -> 4 D-mannose + YDL093W_M9_misf_G2 in the endoplasmic reticulum. YDL093W_M9_ER demanosylation_s_ERAD3A_sec_Mns1p_complex, no gene assigned.
- 4 H2O + YDL093W_M9_misf_G2 -> 4 D-mannose + YDL093W_M9_misf_G3 in the endoplasmic reticulum. YDL093W_M9_ERNG_FL_NG_Htm1p_Pdi1P complex ER demanosylation, no gene assigned.
- YDL093W_M9_misf_G3 -> YDL093W_M9_misf_G4 in the endoplasmic reticulum. YDL093W M9 GPImisfoldII, no gene assigned.
- YDL093W_M9_misf_G4 -> YDL093W_M9_misf_G5 in the endoplasmic reticulum. YDL093W M9 sec Cue1p Ubc6p Ubc7p Hrd1p Hrd3p Der1p complex, no gene assigned.
- YDL093W_M9_misf_G4 -> YDL093W_M9_misf_G5 in the endoplasmic reticulum. YDL093W M9 ERADM2 sec Cue1p Ubc6p Ubc7p Doa10p complex, no gene assigned.
- YDL093W_M9_misf -> YDL093W_M9_misf2 in the endoplasmic reticulum. YDL093W M9 cycle accumulation, no gene assigned.
- 190 H2O + 190 ATP + YDL093W_M9_misf2 -> 190 H+ + 190 phosphate + 190 ADP + YDL093W_M9_misfolding_acc in the endoplasmic reticulum. YDL093W M9 cycle accumulation sec acc kar2p complex, no gene assigned.
- 3 Glucose(3)Mannose(9)GlucoseNAc(2)-PP-dolichol + YDL095W -> 3 dolichyl phosphate + YDL095W_G3M9 in the endoplasmic reticulum. YDL095W_ERNG_NG_OSTC_complex ER N-glycosylation, no gene assigned.
- 3 H2O + YDL095W_G3M9 -> 3 D-glucose + YDL095W_G2M9 in the endoplasmic reticulum. YDL095W_ERNG_FLI_NG_Cwh41p_complex ER Glycan trimming I, no gene assigned.
- 3 H2O + YDL095W_G2M9 -> 3 D-glucose + YDL095W_G1M9 in the endoplasmic reticulum. YDL095W_ERNG_FLII_NG_Rot2p_complex ER Glycan trimming II, no gene assigned.
- 3 H2O + YDL095W_G1M9 -> 3 D-glucose + YDL095W_M9 in the endoplasmic reticulum. YDL095W_ERNG_FLIII_NG_Rot2p_complex ER Glycan trimming III, no gene assigned.
- 3 H2O + YDL095W_M9 -> 3 D-mannose + YDL095W_M8 in the endoplasmic reticulum. YDL095W_ERNG_FLIV_NG_Mns1p_complex ER demanosylation I, no gene assigned.
- H2O + GTP + YDL095W_M8 -> H+ + phosphate + GDP + YDL095W_M8_COP_coated in the endoplasmic reticulum. YDL095W_M8_COPII_TransM_ERGL1B_sec_Sec12p_Sar1p_Sec23p_Sec24p_Bet1p_Bos1p_complex Pre budding complex forming for soluble proteins, no gene assigned.
- 20 H2O + 20 ATP + YDL095W_M9 -> 20 H+ + 20 phosphate + 20 ADP + YDL095W_M9_misf in the endoplasmic reticulum. YDL095W M9 ERAD misfold sec Kar2p complex, no gene assigned.
- YDL095W_M9_misf -> YDL095W_M9_misf_G1 in the endoplasmic reticulum. YDL095W M9 ERAD2B, no gene assigned.
- 3 H2O + YDL095W_M9_misf_G1 -> 3 D-mannose + YDL095W_M9_misf_G2 in the endoplasmic reticulum. YDL095W_M9_ER demanosylation_s_ERAD3A_sec_Mns1p_complex, no gene assigned.
- 3 H2O + YDL095W_M9_misf_G2 -> 3 D-mannose + YDL095W_M9_misf_G3 in the endoplasmic reticulum. YDL095W_M9_ERNG_FL_NG_Htm1p_Pdi1P complex ER demanosylation, no gene assigned.
- YDL095W_M9_misf_G3 -> YDL095W_M9_misf_G4 in the endoplasmic reticulum. YDL095W M9 GPImisfoldII, no gene assigned.
- YDL095W_M9_misf_G4 -> YDL095W_M9_misf_G5 in the endoplasmic reticulum. YDL095W M9 sec Cue1p Ubc6p Ubc7p Hrd1p Hrd3p Der1p complex, no gene assigned.
- YDL095W_M9_misf_G4 -> YDL095W_M9_misf_G5 in the endoplasmic reticulum. YDL095W M9 ERADM2 sec Cue1p Ubc6p Ubc7p Doa10p complex, no gene assigned.
- YDL095W_M9_misf -> YDL095W_M9_misf2 in the endoplasmic reticulum. YDL095W M9 cycle accumulation, no gene assigned.
- 200 H2O + 200 ATP + YDL095W_M9_misf2 -> 200 H+ + 200 phosphate + 200 ADP + YDL095W_M9_misfolding_acc in the endoplasmic reticulum. YDL095W M9 cycle accumulation sec acc kar2p complex, no gene assigned.
- 15 Glucose(3)Mannose(9)GlucoseNAc(2)-PP-dolichol + YDR261C -> 15 dolichyl phosphate + YDR261C_G3M9 in the endoplasmic reticulum. YDR261C_ERNG_NG_OSTC_complex ER N-glycosylation, no gene assigned.
- 15 H2O + YDR261C_G3M9 -> 15 D-glucose + YDR261C_G2M9 in the endoplasmic reticulum. YDR261C_ERNG_FLI_NG_Cwh41p_complex ER Glycan trimming I, no gene assigned.
- 15 H2O + YDR261C_G2M9 -> 15 D-glucose + YDR261C_G1M9 in the endoplasmic reticulum. YDR261C_ERNG_FLII_NG_Rot2p_complex ER Glycan trimming II, no gene assigned.
- 15 H2O + YDR261C_G1M9 -> 15 D-glucose + YDR261C_M9 in the endoplasmic reticulum. YDR261C_ERNG_FLIII_NG_Rot2p_complex ER Glycan trimming III, no gene assigned.
- 15 H2O + YDR261C_M9 -> 15 D-mannose + YDR261C_M8 in the endoplasmic reticulum. YDR261C_ERNG_FLIV_NG_Mns1p_complex ER demanosylation I, no gene assigned.
- H2O + GTP + YDR261C_M8 -> H+ + phosphate + GDP + YDR261C_M8_COP_coated in the endoplasmic reticulum. YDR261C_M8_s_COPII_normal_ERGL1A_sec_Sec12p_Sar1p_Sec23p_Sec24p_Erv29p_Bet1p_Bos1p_complex Pre budding complex forming for soluble proteins, no gene assigned.
- 14 H2O + 14 ATP + YDR261C_M9 -> 14 H+ + 14 phosphate + 14 ADP + YDR261C_M9_misf in the endoplasmic reticulum. YDR261C M9 ERAD misfold sec Kar2p complex, no gene assigned.
- YDR261C_M9_misf -> YDR261C_M9_misf_G1 in the endoplasmic reticulum. YDR261C M9 ERAD2B, no gene assigned.
- 15 H2O + YDR261C_M9_misf_G1 -> 15 D-mannose + YDR261C_M9_misf_G2 in the endoplasmic reticulum. YDR261C_M9_ER demanosylation_s_ERAD3A_sec_Mns1p_complex, no gene assigned.
- 15 H2O + YDR261C_M9_misf_G2 -> 15 D-mannose + YDR261C_M9_misf_G3 in the endoplasmic reticulum. YDR261C_M9_ERNG_FL_NG_Htm1p_Pdi1P complex ER demanosylation, no gene assigned.
- YDR261C_M9_misf_G3 -> YDR261C_M9_misf_G4 in the endoplasmic reticulum. YDR261C M9 GPImisfoldII, no gene assigned.
- YDR261C_M9_misf_G4 -> YDR261C_M9_misf_G5 in the endoplasmic reticulum. YDR261C_M9_Survaliancecplx formation of misfoled protein_Yos9p_Hrd3p_Hrd1p_Usa1p_Der1p, no gene assigned.
- YDR261C_M9_misf -> YDR261C_M9_misf2 in the endoplasmic reticulum. YDR261C M9 cycle accumulation, no gene assigned.
- 140 H2O + 140 ATP + YDR261C_M9_misf2 -> 140 H+ + 140 phosphate + 140 ADP + YDR261C_M9_misfolding_acc in the endoplasmic reticulum. YDR261C M9 cycle accumulation sec acc kar2p complex, no gene assigned.
- 2 Glucose(3)Mannose(9)GlucoseNAc(2)-PP-dolichol + YDR342C -> 2 dolichyl phosphate + YDR342C_G3M9 in the endoplasmic reticulum. YDR342C_ERNG_NG_OSTC_complex ER N-glycosylation, no gene assigned.
- 2 H2O + YDR342C_G3M9 -> 2 D-glucose + YDR342C_G2M9 in the endoplasmic reticulum. YDR342C_ERNG_FLI_NG_Cwh41p_complex ER Glycan trimming I, no gene assigned.
- 2 H2O + YDR342C_G2M9 -> 2 D-glucose + YDR342C_G1M9 in the endoplasmic reticulum. YDR342C_ERNG_FLII_NG_Rot2p_complex ER Glycan trimming II, no gene assigned.
- 2 H2O + YDR342C_G1M9 -> 2 D-glucose + YDR342C_M9 in the endoplasmic reticulum. YDR342C_ERNG_FLIII_NG_Rot2p_complex ER Glycan trimming III, no gene assigned.
- 2 H2O + YDR342C_M9 -> 2 D-mannose + YDR342C_M8 in the endoplasmic reticulum. YDR342C_ERNG_FLIV_NG_Mns1p_complex ER demanosylation I, no gene assigned.
- H2O + GTP + YDR342C_M8 -> H+ + phosphate + GDP + YDR342C_M8_COP_coated in the endoplasmic reticulum. YDR342C_M8_COPII_TransM_ERGL1B_sec_Sec12p_Sar1p_Sec23p_Sec24p_Bet1p_Bos1p_complex Pre budding complex forming for soluble proteins, no gene assigned.
- 14 H2O + 14 ATP + YDR342C_M9 -> 14 H+ + 14 phosphate + 14 ADP + YDR342C_M9_misf in the endoplasmic reticulum. YDR342C M9 ERAD misfold sec Kar2p complex, no gene assigned.
- YDR342C_M9_misf -> YDR342C_M9_misf_G1 in the endoplasmic reticulum. YDR342C M9 ERAD2B, no gene assigned.
- 2 H2O + YDR342C_M9_misf_G1 -> 2 D-mannose + YDR342C_M9_misf_G2 in the endoplasmic reticulum. YDR342C_M9_ER demanosylation_s_ERAD3A_sec_Mns1p_complex, no gene assigned.
- 2 H2O + YDR342C_M9_misf_G2 -> 2 D-mannose + YDR342C_M9_misf_G3 in the endoplasmic reticulum. YDR342C_M9_ERNG_FL_NG_Htm1p_Pdi1P complex ER demanosylation, no gene assigned.
- YDR342C_M9_misf_G3 -> YDR342C_M9_misf_G4 in the endoplasmic reticulum. YDR342C M9 GPImisfoldII, no gene assigned.
- YDR342C_M9_misf_G4 -> YDR342C_M9_misf_G5 in the endoplasmic reticulum. YDR342C_M9_Survaliancecplx formation of misfoled protein_Yos9p_Hrd3p_Hrd1p_Usa1p_Der1p, no gene assigned.
- YDR342C_M9_misf -> YDR342C_M9_misf2 in the endoplasmic reticulum. YDR342C M9 cycle accumulation, no gene assigned.
- 140 H2O + 140 ATP + YDR342C_M9_misf2 -> 140 H+ + 140 phosphate + 140 ADP + YDR342C_M9_misfolding_acc in the endoplasmic reticulum. YDR342C M9 cycle accumulation sec acc kar2p complex, no gene assigned.
- 2 Glucose(3)Mannose(9)GlucoseNAc(2)-PP-dolichol + YDR343C -> 2 dolichyl phosphate + YDR343C_G3M9 in the endoplasmic reticulum. YDR343C_ERNG_NG_OSTC_complex ER N-glycosylation, no gene assigned.
- 2 H2O + YDR343C_G3M9 -> 2 D-glucose + YDR343C_G2M9 in the endoplasmic reticulum. YDR343C_ERNG_FLI_NG_Cwh41p_complex ER Glycan trimming I, no gene assigned.
- 2 H2O + YDR343C_G2M9 -> 2 D-glucose + YDR343C_G1M9 in the endoplasmic reticulum. YDR343C_ERNG_FLII_NG_Rot2p_complex ER Glycan trimming II, no gene assigned.
- 2 H2O + YDR343C_G1M9 -> 2 D-glucose + YDR343C_M9 in the endoplasmic reticulum. YDR343C_ERNG_FLIII_NG_Rot2p_complex ER Glycan trimming III, no gene assigned.
- 2 H2O + YDR343C_M9 -> 2 D-mannose + YDR343C_M8 in the endoplasmic reticulum. YDR343C_ERNG_FLIV_NG_Mns1p_complex ER demanosylation I, no gene assigned.
- H2O + GTP + YDR343C_M8 -> H+ + phosphate + GDP + YDR343C_M8_COP_coated in the endoplasmic reticulum. YDR343C_M8_COPII_TransM_ERGL1B_sec_Sec12p_Sar1p_Sec23p_Sec24p_Bet1p_Bos1p_complex Pre budding complex forming for soluble proteins, no gene assigned.
- 14 H2O + 14 ATP + YDR343C_M9 -> 14 H+ + 14 phosphate + 14 ADP + YDR343C_M9_misf in the endoplasmic reticulum. YDR343C M9 ERAD misfold sec Kar2p complex, no gene assigned.
- YDR343C_M9_misf -> YDR343C_M9_misf_G1 in the endoplasmic reticulum. YDR343C M9 ERAD2B, no gene assigned.
- 2 H2O + YDR343C_M9_misf_G1 -> 2 D-mannose + YDR343C_M9_misf_G2 in the endoplasmic reticulum. YDR343C_M9_ER demanosylation_s_ERAD3A_sec_Mns1p_complex, no gene assigned.
- 2 H2O + YDR343C_M9_misf_G2 -> 2 D-mannose + YDR343C_M9_misf_G3 in the endoplasmic reticulum. YDR343C_M9_ERNG_FL_NG_Htm1p_Pdi1P complex ER demanosylation, no gene assigned.
- YDR343C_M9_misf_G3 -> YDR343C_M9_misf_G4 in the endoplasmic reticulum. YDR343C M9 GPImisfoldII, no gene assigned.
- YDR343C_M9_misf_G4 -> YDR343C_M9_misf_G5 in the endoplasmic reticulum. YDR343C_M9_Survaliancecplx formation of misfoled protein_Yos9p_Hrd3p_Hrd1p_Usa1p_Der1p, no gene assigned.
- YDR343C_M9_misf -> YDR343C_M9_misf2 in the endoplasmic reticulum. YDR343C M9 cycle accumulation, no gene assigned.
- 140 H2O + 140 ATP + YDR343C_M9_misf2 -> 140 H+ + 140 phosphate + 140 ADP + YDR343C_M9_misfolding_acc in the endoplasmic reticulum. YDR343C M9 cycle accumulation sec acc kar2p complex, no gene assigned.
- 2 Glucose(3)Mannose(9)GlucoseNAc(2)-PP-dolichol + YDR345C -> 2 dolichyl phosphate + YDR345C_G3M9 in the endoplasmic reticulum. YDR345C_ERNG_NG_OSTC_complex ER N-glycosylation, no gene assigned.
- 2 H2O + YDR345C_G3M9 -> 2 D-glucose + YDR345C_G2M9 in the endoplasmic reticulum. YDR345C_ERNG_FLI_NG_Cwh41p_complex ER Glycan trimming I, no gene assigned.
- 2 H2O + YDR345C_G2M9 -> 2 D-glucose + YDR345C_G1M9 in the endoplasmic reticulum. YDR345C_ERNG_FLII_NG_Rot2p_complex ER Glycan trimming II, no gene assigned.
- 2 H2O + YDR345C_G1M9 -> 2 D-glucose + YDR345C_M9 in the endoplasmic reticulum. YDR345C_ERNG_FLIII_NG_Rot2p_complex ER Glycan trimming III, no gene assigned.
- 2 H2O + YDR345C_M9 -> 2 D-mannose + YDR345C_M8 in the endoplasmic reticulum. YDR345C_ERNG_FLIV_NG_Mns1p_complex ER demanosylation I, no gene assigned.
- H2O + GTP + YDR345C_M8 -> H+ + phosphate + GDP + YDR345C_M8_COP_coated in the endoplasmic reticulum. YDR345C_M8_COPII_TransM_ERGL1B_sec_Sec12p_Sar1p_Sec23p_Sec24p_Bet1p_Bos1p_complex Pre budding complex forming for soluble proteins, no gene assigned.
- 14 H2O + 14 ATP + YDR345C_M9 -> 14 H+ + 14 phosphate + 14 ADP + YDR345C_M9_misf in the endoplasmic reticulum. YDR345C M9 ERAD misfold sec Kar2p complex, no gene assigned.
- YDR345C_M9_misf -> YDR345C_M9_misf_G1 in the endoplasmic reticulum. YDR345C M9 ERAD2B, no gene assigned.
- 2 H2O + YDR345C_M9_misf_G1 -> 2 D-mannose + YDR345C_M9_misf_G2 in the endoplasmic reticulum. YDR345C_M9_ER demanosylation_s_ERAD3A_sec_Mns1p_complex, no gene assigned.
- 2 H2O + YDR345C_M9_misf_G2 -> 2 D-mannose + YDR345C_M9_misf_G3 in the endoplasmic reticulum. YDR345C_M9_ERNG_FL_NG_Htm1p_Pdi1P complex ER demanosylation, no gene assigned.
- YDR345C_M9_misf_G3 -> YDR345C_M9_misf_G4 in the endoplasmic reticulum. YDR345C M9 GPImisfoldII, no gene assigned.
- YDR345C_M9_misf_G4 -> YDR345C_M9_misf_G5 in the endoplasmic reticulum. YDR345C_M9_Survaliancecplx formation of misfoled protein_Yos9p_Hrd3p_Hrd1p_Usa1p_Der1p, no gene assigned.
- YDR345C_M9_misf -> YDR345C_M9_misf2 in the endoplasmic reticulum. YDR345C M9 cycle accumulation, no gene assigned.
- 140 H2O + 140 ATP + YDR345C_M9_misf2 -> 140 H+ + 140 phosphate + 140 ADP + YDR345C_M9_misfolding_acc in the endoplasmic reticulum. YDR345C M9 cycle accumulation sec acc kar2p complex, no gene assigned.
- 4 Glucose(3)Mannose(9)GlucoseNAc(2)-PP-dolichol + YDR371W -> 4 dolichyl phosphate + YDR371W_G3M9 in the endoplasmic reticulum. YDR371W_ERNG_NG_OSTC_complex ER N-glycosylation, no gene assigned.
- 4 H2O + YDR371W_G3M9 -> 4 D-glucose + YDR371W_G2M9 in the endoplasmic reticulum. YDR371W_ERNG_FLI_NG_Cwh41p_complex ER Glycan trimming I, no gene assigned.
- 4 H2O + YDR371W_G2M9 -> 4 D-glucose + YDR371W_G1M9 in the endoplasmic reticulum. YDR371W_ERNG_FLII_NG_Rot2p_complex ER Glycan trimming II, no gene assigned.
- 4 H2O + YDR371W_G1M9 -> 4 D-glucose + YDR371W_M9 in the endoplasmic reticulum. YDR371W_ERNG_FLIII_NG_Rot2p_complex ER Glycan trimming III, no gene assigned.
- 4 H2O + YDR371W_M9 -> 4 D-mannose + YDR371W_M8 in the endoplasmic reticulum. YDR371W_ERNG_FLIV_NG_Mns1p_complex ER demanosylation I, no gene assigned.
- H2O + GTP + YDR371W_M8 -> H+ + phosphate + GDP + YDR371W_M8_COP_coated in the endoplasmic reticulum. YDR371W_M8_s_COPII_normal_ERGL1A_sec_Sec12p_Sar1p_Sec23p_Sec24p_Erv29p_Bet1p_Bos1p_complex Pre budding complex forming for soluble proteins, no gene assigned.
- 13 H2O + 13 ATP + YDR371W_M9 -> 13 H+ + 13 phosphate + 13 ADP + YDR371W_M9_misf in the endoplasmic reticulum. YDR371W M9 ERAD misfold sec Kar2p complex, no gene assigned.
- YDR371W_M9_misf -> YDR371W_M9_misf_G1 in the endoplasmic reticulum. YDR371W M9 ERAD2B, no gene assigned.
- 4 H2O + YDR371W_M9_misf_G1 -> 4 D-mannose + YDR371W_M9_misf_G2 in the endoplasmic reticulum. YDR371W_M9_ER demanosylation_s_ERAD3A_sec_Mns1p_complex, no gene assigned.
- 4 H2O + YDR371W_M9_misf_G2 -> 4 D-mannose + YDR371W_M9_misf_G3 in the endoplasmic reticulum. YDR371W_M9_ERNG_FL_NG_Htm1p_Pdi1P complex ER demanosylation, no gene assigned.
- YDR371W_M9_misf_G3 -> YDR371W_M9_misf_G4 in the endoplasmic reticulum. YDR371W M9 GPImisfoldII, no gene assigned.
- YDR371W_M9_misf_G4 -> YDR371W_M9_misf_G5 in the endoplasmic reticulum. YDR371W_M9_Survaliancecplx formation of misfoled protein_Yos9p_Hrd3p_Hrd1p_Usa1p_Der1p, no gene assigned.
- YDR371W_M9_misf -> YDR371W_M9_misf2 in the endoplasmic reticulum. YDR371W M9 cycle accumulation, no gene assigned.
- 130 H2O + 130 ATP + YDR371W_M9_misf2 -> 130 H+ + 130 phosphate + 130 ADP + YDR371W_M9_misfolding_acc in the endoplasmic reticulum. YDR371W M9 cycle accumulation sec acc kar2p complex, no gene assigned.
- 3 Glucose(3)Mannose(9)GlucoseNAc(2)-PP-dolichol + YDR452W -> 3 dolichyl phosphate + YDR452W_G3M9 in the endoplasmic reticulum. YDR452W_ERNG_NG_OSTC_complex ER N-glycosylation, no gene assigned.
- 3 H2O + YDR452W_G3M9 -> 3 D-glucose + YDR452W_G2M9 in the endoplasmic reticulum. YDR452W_ERNG_FLI_NG_Cwh41p_complex ER Glycan trimming I, no gene assigned.
- 3 H2O + YDR452W_G2M9 -> 3 D-glucose + YDR452W_G1M9 in the endoplasmic reticulum. YDR452W_ERNG_FLII_NG_Rot2p_complex ER Glycan trimming II, no gene assigned.
- 3 H2O + YDR452W_G1M9 -> 3 D-glucose + YDR452W_M9 in the endoplasmic reticulum. YDR452W_ERNG_FLIII_NG_Rot2p_complex ER Glycan trimming III, no gene assigned.
- 3 H2O + YDR452W_M9 -> 3 D-mannose + YDR452W_M8 in the endoplasmic reticulum. YDR452W_ERNG_FLIV_NG_Mns1p_complex ER demanosylation I, no gene assigned.
- H2O + GTP + YDR452W_M8 -> H+ + phosphate + GDP + YDR452W_M8_COP_coated in the endoplasmic reticulum. YDR452W_M8_COPII_TransM_ERGL1B_sec_Sec12p_Sar1p_Sec23p_Sec24p_Bet1p_Bos1p_complex Pre budding complex forming for soluble proteins, no gene assigned.
- 17 H2O + 17 ATP + YDR452W_M9 -> 17 H+ + 17 phosphate + 17 ADP + YDR452W_M9_misf in the endoplasmic reticulum. YDR452W M9 ERAD misfold sec Kar2p complex, no gene assigned.
- YDR452W_M9_misf -> YDR452W_M9_misf_G1 in the endoplasmic reticulum. YDR452W M9 ERAD2B, no gene assigned.
- 3 H2O + YDR452W_M9_misf_G1 -> 3 D-mannose + YDR452W_M9_misf_G2 in the endoplasmic reticulum. YDR452W_M9_ER demanosylation_s_ERAD3A_sec_Mns1p_complex, no gene assigned.
- 3 H2O + YDR452W_M9_misf_G2 -> 3 D-mannose + YDR452W_M9_misf_G3 in the endoplasmic reticulum. YDR452W_M9_ERNG_FL_NG_Htm1p_Pdi1P complex ER demanosylation, no gene assigned.
- YDR452W_M9_misf_G3 -> YDR452W_M9_misf_G4 in the endoplasmic reticulum. YDR452W M9 GPImisfoldII, no gene assigned.
- YDR452W_M9_misf_G4 -> YDR452W_M9_misf_G5 in the endoplasmic reticulum. YDR452W_M9_Survaliancecplx formation of misfoled protein_Yos9p_Hrd3p_Hrd1p_Usa1p_Der1p, no gene assigned.
- YDR452W_M9_misf -> YDR452W_M9_misf2 in the endoplasmic reticulum. YDR452W M9 cycle accumulation, no gene assigned.
- 170 H2O + 170 ATP + YDR452W_M9_misf2 -> 170 H+ + 170 phosphate + 170 ADP + YDR452W_M9_misfolding_acc in the endoplasmic reticulum. YDR452W M9 cycle accumulation sec acc kar2p complex, no gene assigned.
- 4 Glucose(3)Mannose(9)GlucoseNAc(2)-PP-dolichol + YDR456W -> 4 dolichyl phosphate + YDR456W_G3M9 in the endoplasmic reticulum. YDR456W_ERNG_NG_OSTC_complex ER N-glycosylation, no gene assigned.
- 4 H2O + YDR456W_G3M9 -> 4 D-glucose + YDR456W_G2M9 in the endoplasmic reticulum. YDR456W_ERNG_FLI_NG_Cwh41p_complex ER Glycan trimming I, no gene assigned.
- 4 H2O + YDR456W_G2M9 -> 4 D-glucose + YDR456W_G1M9 in the endoplasmic reticulum. YDR456W_ERNG_FLII_NG_Rot2p_complex ER Glycan trimming II, no gene assigned.
- 4 H2O + YDR456W_G1M9 -> 4 D-glucose + YDR456W_M9 in the endoplasmic reticulum. YDR456W_ERNG_FLIII_NG_Rot2p_complex ER Glycan trimming III, no gene assigned.
- 4 H2O + YDR456W_M9 -> 4 D-mannose + YDR456W_M8 in the endoplasmic reticulum. YDR456W_ERNG_FLIV_NG_Mns1p_complex ER demanosylation I, no gene assigned.
- H2O + GTP + YDR456W_M8 -> H+ + phosphate + GDP + YDR456W_M8_COP_coated in the endoplasmic reticulum. YDR456W_M8_COPII_TransM_ERGL1B_sec_Sec12p_Sar1p_Sec23p_Sec24p_Bet1p_Bos1p_complex Pre budding complex forming for soluble proteins, no gene assigned.
- 16 H2O + 16 ATP + YDR456W_M9 -> 16 H+ + 16 phosphate + 16 ADP + YDR456W_M9_misf in the endoplasmic reticulum. YDR456W M9 ERAD misfold sec Kar2p complex, no gene assigned.
- YDR456W_M9_misf -> YDR456W_M9_misf_G1 in the endoplasmic reticulum. YDR456W M9 ERAD2B, no gene assigned.
- 4 H2O + YDR456W_M9_misf_G1 -> 4 D-mannose + YDR456W_M9_misf_G2 in the endoplasmic reticulum. YDR456W_M9_ER demanosylation_s_ERAD3A_sec_Mns1p_complex, no gene assigned.
- 4 H2O + YDR456W_M9_misf_G2 -> 4 D-mannose + YDR456W_M9_misf_G3 in the endoplasmic reticulum. YDR456W_M9_ERNG_FL_NG_Htm1p_Pdi1P complex ER demanosylation, no gene assigned.
- YDR456W_M9_misf_G3 -> YDR456W_M9_misf_G4 in the endoplasmic reticulum. YDR456W M9 GPImisfoldII, no gene assigned.
- YDR456W_M9_misf_G4 -> YDR456W_M9_misf_G5 in the endoplasmic reticulum. YDR456W M9 sec Cue1p Ubc6p Ubc7p Hrd1p Hrd3p Der1p complex, no gene assigned.
- YDR456W_M9_misf_G4 -> YDR456W_M9_misf_G5 in the endoplasmic reticulum. YDR456W M9 ERADM2 sec Cue1p Ubc6p Ubc7p Doa10p complex, no gene assigned.
- YDR456W_M9_misf -> YDR456W_M9_misf2 in the endoplasmic reticulum. YDR456W M9 cycle accumulation, no gene assigned.
- 160 H2O + 160 ATP + YDR456W_M9_misf2 -> 160 H+ + 160 phosphate + 160 ADP + YDR456W_M9_misfolding_acc in the endoplasmic reticulum. YDR456W M9 cycle accumulation sec acc kar2p complex, no gene assigned.
- 2 Glucose(3)Mannose(9)GlucoseNAc(2)-PP-dolichol + YDR481C -> 2 dolichyl phosphate + YDR481C_G3M9 in the endoplasmic reticulum. YDR481C_ERNG_NG_OSTC_complex ER N-glycosylation, no gene assigned.
- 2 H2O + YDR481C_G3M9 -> 2 D-glucose + YDR481C_G2M9 in the endoplasmic reticulum. YDR481C_ERNG_FLI_NG_Cwh41p_complex ER Glycan trimming I, no gene assigned.
- 2 H2O + YDR481C_G2M9 -> 2 D-glucose + YDR481C_G1M9 in the endoplasmic reticulum. YDR481C_ERNG_FLII_NG_Rot2p_complex ER Glycan trimming II, no gene assigned.
- 2 H2O + YDR481C_G1M9 -> 2 D-glucose + YDR481C_M9 in the endoplasmic reticulum. YDR481C_ERNG_FLIII_NG_Rot2p_complex ER Glycan trimming III, no gene assigned.
- 2 H2O + YDR481C_M9 -> 2 D-mannose + YDR481C_M8 in the endoplasmic reticulum. YDR481C_ERNG_FLIV_NG_Mns1p_complex ER demanosylation I, no gene assigned.
- H2O + GTP + YDR481C_M8 -> H+ + phosphate + GDP + YDR481C_M8_COP_coated in the endoplasmic reticulum. YDR481C_M8_COPII_TransM_ERGL1B_sec_Sec12p_Sar1p_Sec23p_Sec24p_Bet1p_Bos1p_complex Pre budding complex forming for soluble proteins, no gene assigned.
- 14 H2O + 14 ATP + YDR481C_M9 -> 14 H+ + 14 phosphate + 14 ADP + YDR481C_M9_misf in the endoplasmic reticulum. YDR481C M9 ERAD misfold sec Kar2p complex, no gene assigned.
- YDR481C_M9_misf -> YDR481C_M9_misf_G1 in the endoplasmic reticulum. YDR481C M9 ERAD2B, no gene assigned.
- 2 H2O + YDR481C_M9_misf_G1 -> 2 D-mannose + YDR481C_M9_misf_G2 in the endoplasmic reticulum. YDR481C_M9_ER demanosylation_s_ERAD3A_sec_Mns1p_complex, no gene assigned.
- 2 H2O + YDR481C_M9_misf_G2 -> 2 D-mannose + YDR481C_M9_misf_G3 in the endoplasmic reticulum. YDR481C_M9_ERNG_FL_NG_Htm1p_Pdi1P complex ER demanosylation, no gene assigned.
- YDR481C_M9_misf_G3 -> YDR481C_M9_misf_G4 in the endoplasmic reticulum. YDR481C M9 GPImisfoldII, no gene assigned.
- YDR481C_M9_misf_G4 -> YDR481C_M9_misf_G5 in the endoplasmic reticulum. YDR481C_M9_Survaliancecplx formation of misfoled protein_Yos9p_Hrd3p_Hrd1p_Usa1p_Der1p, no gene assigned.
- YDR481C_M9_misf -> YDR481C_M9_misf2 in the endoplasmic reticulum. YDR481C M9 cycle accumulation, no gene assigned.
- 140 H2O + 140 ATP + YDR481C_M9_misf2 -> 140 H+ + 140 phosphate + 140 ADP + YDR481C_M9_misfolding_acc in the endoplasmic reticulum. YDR481C M9 cycle accumulation sec acc kar2p complex, no gene assigned.
- Glucose(3)Mannose(9)GlucoseNAc(2)-PP-dolichol + YDR483W -> dolichyl phosphate + YDR483W_G3M9 in the endoplasmic reticulum. YDR483W_ERNG_NG_OSTC_complex ER N-glycosylation, no gene assigned.
- H2O + YDR483W_G3M9 -> D-glucose + YDR483W_G2M9 in the endoplasmic reticulum. YDR483W_ERNG_FLI_NG_Cwh41p_complex ER Glycan trimming I, no gene assigned.
- H2O + YDR483W_G2M9 -> D-glucose + YDR483W_G1M9 in the endoplasmic reticulum. YDR483W_ERNG_FLII_NG_Rot2p_complex ER Glycan trimming II, no gene assigned.
- H2O + YDR483W_G1M9 -> D-glucose + YDR483W_M9 in the endoplasmic reticulum. YDR483W_ERNG_FLIII_NG_Rot2p_complex ER Glycan trimming III, no gene assigned.
- H2O + YDR483W_M9 -> D-mannose + YDR483W_M8 in the endoplasmic reticulum. YDR483W_ERNG_FLIV_NG_Mns1p_complex ER demanosylation I, no gene assigned.
- H2O + GTP + YDR483W_M8 -> H+ + phosphate + GDP + YDR483W_M8_COP_coated in the endoplasmic reticulum. YDR483W_M8_COPII_TransM_ERGL1B_sec_Sec12p_Sar1p_Sec23p_Sec24p_Bet1p_Bos1p_complex Pre budding complex forming for soluble proteins, no gene assigned.
- 11 H2O + 11 ATP + YDR483W_M9 -> 11 H+ + 11 phosphate + 11 ADP + YDR483W_M9_misf in the endoplasmic reticulum. YDR483W M9 ERAD misfold sec Kar2p complex, no gene assigned.
- YDR483W_M9_misf -> YDR483W_M9_misf_G1 in the endoplasmic reticulum. YDR483W M9 ERAD2B, no gene assigned.
- H2O + YDR483W_M9_misf_G1 -> D-mannose + YDR483W_M9_misf_G2 in the endoplasmic reticulum. YDR483W_M9_ER demanosylation_s_ERAD3A_sec_Mns1p_complex, no gene assigned.
- H2O + YDR483W_M9_misf_G2 -> D-mannose + YDR483W_M9_misf_G3 in the endoplasmic reticulum. YDR483W_M9_ERNG_FL_NG_Htm1p_Pdi1P complex ER demanosylation, no gene assigned.
- YDR483W_M9_misf_G3 -> YDR483W_M9_misf_G4 in the endoplasmic reticulum. YDR483W M9 GPImisfoldII, no gene assigned.
- YDR483W_M9_misf_G4 -> YDR483W_M9_misf_G5 in the endoplasmic reticulum. YDR483W_M9_Survaliancecplx formation of misfoled protein_Yos9p_Hrd3p_Hrd1p_Usa1p_Der1p, no gene assigned.
- YDR483W_M9_misf -> YDR483W_M9_misf2 in the endoplasmic reticulum. YDR483W M9 cycle accumulation, no gene assigned.
- 110 H2O + 110 ATP + YDR483W_M9_misf2 -> 110 H+ + 110 phosphate + 110 ADP + YDR483W_M9_misfolding_acc in the endoplasmic reticulum. YDR483W M9 cycle accumulation sec acc kar2p complex, no gene assigned.
- Glucose(3)Mannose(9)GlucoseNAc(2)-PP-dolichol + YDR497C -> dolichyl phosphate + YDR497C_G3M9 in the endoplasmic reticulum. YDR497C_ERNG_NG_OSTC_complex ER N-glycosylation, no gene assigned.
- H2O + YDR497C_G3M9 -> D-glucose + YDR497C_G2M9 in the endoplasmic reticulum. YDR497C_ERNG_FLI_NG_Cwh41p_complex ER Glycan trimming I, no gene assigned.
- H2O + YDR497C_G2M9 -> D-glucose + YDR497C_G1M9 in the endoplasmic reticulum. YDR497C_ERNG_FLII_NG_Rot2p_complex ER Glycan trimming II, no gene assigned.
- H2O + YDR497C_G1M9 -> D-glucose + YDR497C_M9 in the endoplasmic reticulum. YDR497C_ERNG_FLIII_NG_Rot2p_complex ER Glycan trimming III, no gene assigned.
- H2O + YDR497C_M9 -> D-mannose + YDR497C_M8 in the endoplasmic reticulum. YDR497C_ERNG_FLIV_NG_Mns1p_complex ER demanosylation I, no gene assigned.
- H2O + GTP + YDR497C_M8 -> H+ + phosphate + GDP + YDR497C_M8_COP_coated in the endoplasmic reticulum. YDR497C_M8_COPII_TransM_ERGL1B_sec_Sec12p_Sar1p_Sec23p_Sec24p_Bet1p_Bos1p_complex Pre budding complex forming for soluble proteins, no gene assigned.
- 15 H2O + 15 ATP + YDR497C_M9 -> 15 H+ + 15 phosphate + 15 ADP + YDR497C_M9_misf in the endoplasmic reticulum. YDR497C M9 ERAD misfold sec Kar2p complex, no gene assigned.
- YDR497C_M9_misf -> YDR497C_M9_misf_G1 in the endoplasmic reticulum. YDR497C M9 ERAD2B, no gene assigned.
- H2O + YDR497C_M9_misf_G1 -> D-mannose + YDR497C_M9_misf_G2 in the endoplasmic reticulum. YDR497C_M9_ER demanosylation_s_ERAD3A_sec_Mns1p_complex, no gene assigned.
- H2O + YDR497C_M9_misf_G2 -> D-mannose + YDR497C_M9_misf_G3 in the endoplasmic reticulum. YDR497C_M9_ERNG_FL_NG_Htm1p_Pdi1P complex ER demanosylation, no gene assigned.
- YDR497C_M9_misf_G3 -> YDR497C_M9_misf_G4 in the endoplasmic reticulum. YDR497C M9 GPImisfoldII, no gene assigned.
- YDR497C_M9_misf_G4 -> YDR497C_M9_misf_G5 in the endoplasmic reticulum. YDR497C_M9_Survaliancecplx formation of misfoled protein_Yos9p_Hrd3p_Hrd1p_Usa1p_Der1p, no gene assigned.
- YDR497C_M9_misf -> YDR497C_M9_misf2 in the endoplasmic reticulum. YDR497C M9 cycle accumulation, no gene assigned.
- 150 H2O + 150 ATP + YDR497C_M9_misf2 -> 150 H+ + 150 phosphate + 150 ADP + YDR497C_M9_misfolding_acc in the endoplasmic reticulum. YDR497C M9 cycle accumulation sec acc kar2p complex, no gene assigned.
- 2 Glucose(3)Mannose(9)GlucoseNAc(2)-PP-dolichol + YDR536W -> 2 dolichyl phosphate + YDR536W_G3M9 in the endoplasmic reticulum. YDR536W_ERNG_NG_OSTC_complex ER N-glycosylation, no gene assigned.
- 2 H2O + YDR536W_G3M9 -> 2 D-glucose + YDR536W_G2M9 in the endoplasmic reticulum. YDR536W_ERNG_FLI_NG_Cwh41p_complex ER Glycan trimming I, no gene assigned.
- 2 H2O + YDR536W_G2M9 -> 2 D-glucose + YDR536W_G1M9 in the endoplasmic reticulum. YDR536W_ERNG_FLII_NG_Rot2p_complex ER Glycan trimming II, no gene assigned.
- 2 H2O + YDR536W_G1M9 -> 2 D-glucose + YDR536W_M9 in the endoplasmic reticulum. YDR536W_ERNG_FLIII_NG_Rot2p_complex ER Glycan trimming III, no gene assigned.
- 2 H2O + YDR536W_M9 -> 2 D-mannose + YDR536W_M8 in the endoplasmic reticulum. YDR536W_ERNG_FLIV_NG_Mns1p_complex ER demanosylation I, no gene assigned.
- H2O + GTP + YDR536W_M8 -> H+ + phosphate + GDP + YDR536W_M8_COP_coated in the endoplasmic reticulum. YDR536W_M8_COPII_TransM_ERGL1B_sec_Sec12p_Sar1p_Sec23p_Sec24p_Bet1p_Bos1p_complex Pre budding complex forming for soluble proteins, no gene assigned.
- 14 H2O + 14 ATP + YDR536W_M9 -> 14 H+ + 14 phosphate + 14 ADP + YDR536W_M9_misf in the endoplasmic reticulum. YDR536W M9 ERAD misfold sec Kar2p complex, no gene assigned.
- YDR536W_M9_misf -> YDR536W_M9_misf_G1 in the endoplasmic reticulum. YDR536W M9 ERAD2B, no gene assigned.
- 2 H2O + YDR536W_M9_misf_G1 -> 2 D-mannose + YDR536W_M9_misf_G2 in the endoplasmic reticulum. YDR536W_M9_ER demanosylation_s_ERAD3A_sec_Mns1p_complex, no gene assigned.
- 2 H2O + YDR536W_M9_misf_G2 -> 2 D-mannose + YDR536W_M9_misf_G3 in the endoplasmic reticulum. YDR536W_M9_ERNG_FL_NG_Htm1p_Pdi1P complex ER demanosylation, no gene assigned.
- YDR536W_M9_misf_G3 -> YDR536W_M9_misf_G4 in the endoplasmic reticulum. YDR536W M9 GPImisfoldII, no gene assigned.
- YDR536W_M9_misf_G4 -> YDR536W_M9_misf_G5 in the endoplasmic reticulum. YDR536W_M9_Survaliancecplx formation of misfoled protein_Yos9p_Hrd3p_Hrd1p_Usa1p_Der1p, no gene assigned.
- YDR536W_M9_misf -> YDR536W_M9_misf2 in the endoplasmic reticulum. YDR536W M9 cycle accumulation, no gene assigned.
- 140 H2O + 140 ATP + YDR536W_M9_misf2 -> 140 H+ + 140 phosphate + 140 ADP + YDR536W_M9_misfolding_acc in the endoplasmic reticulum. YDR536W M9 cycle accumulation sec acc kar2p complex, no gene assigned.
- 3 Glucose(3)Mannose(9)GlucoseNAc(2)-PP-dolichol + YEL042W -> 3 dolichyl phosphate + YEL042W_G3M9 in the endoplasmic reticulum. YEL042W_ERNG_NG_OSTC_complex ER N-glycosylation, no gene assigned.
- 3 H2O + YEL042W_G3M9 -> 3 D-glucose + YEL042W_G2M9 in the endoplasmic reticulum. YEL042W_ERNG_FLI_NG_Cwh41p_complex ER Glycan trimming I, no gene assigned.
- 3 H2O + YEL042W_G2M9 -> 3 D-glucose + YEL042W_G1M9 in the endoplasmic reticulum. YEL042W_ERNG_FLII_NG_Rot2p_complex ER Glycan trimming II, no gene assigned.
- 3 H2O + YEL042W_G1M9 -> 3 D-glucose + YEL042W_M9 in the endoplasmic reticulum. YEL042W_ERNG_FLIII_NG_Rot2p_complex ER Glycan trimming III, no gene assigned.
- 3 H2O + YEL042W_M9 -> 3 D-mannose + YEL042W_M8 in the endoplasmic reticulum. YEL042W_ERNG_FLIV_NG_Mns1p_complex ER demanosylation I, no gene assigned.
- H2O + GTP + YEL042W_M8 -> H+ + phosphate + GDP + YEL042W_M8_COP_coated in the endoplasmic reticulum. YEL042W_M8_COPII_TransM_ERGL1B_sec_Sec12p_Sar1p_Sec23p_Sec24p_Bet1p_Bos1p_complex Pre budding complex forming for soluble proteins, no gene assigned.
- 13 H2O + 13 ATP + YEL042W_M9 -> 13 H+ + 13 phosphate + 13 ADP + YEL042W_M9_misf in the endoplasmic reticulum. YEL042W M9 ERAD misfold sec Kar2p complex, no gene assigned.
- YEL042W_M9_misf -> YEL042W_M9_misf_G1 in the endoplasmic reticulum. YEL042W M9 ERAD2B, no gene assigned.
- 3 H2O + YEL042W_M9_misf_G1 -> 3 D-mannose + YEL042W_M9_misf_G2 in the endoplasmic reticulum. YEL042W_M9_ER demanosylation_s_ERAD3A_sec_Mns1p_complex, no gene assigned.
- 3 H2O + YEL042W_M9_misf_G2 -> 3 D-mannose + YEL042W_M9_misf_G3 in the endoplasmic reticulum. YEL042W_M9_ERNG_FL_NG_Htm1p_Pdi1P complex ER demanosylation, no gene assigned.
- YEL042W_M9_misf_G3 -> YEL042W_M9_misf_G4 in the endoplasmic reticulum. YEL042W M9 GPImisfoldII, no gene assigned.
- YEL042W_M9_misf_G4 -> YEL042W_M9_misf_G5 in the endoplasmic reticulum. YEL042W_M9_Survaliancecplx formation of misfoled protein_Yos9p_Hrd3p_Hrd1p_Usa1p_Der1p, no gene assigned.
- YEL042W_M9_misf -> YEL042W_M9_misf2 in the endoplasmic reticulum. YEL042W M9 cycle accumulation, no gene assigned.
- 130 H2O + 130 ATP + YEL042W_M9_misf2 -> 130 H+ + 130 phosphate + 130 ADP + YEL042W_M9_misfolding_acc in the endoplasmic reticulum. YEL042W M9 cycle accumulation sec acc kar2p complex, no gene assigned.
- Glucose(3)Mannose(9)GlucoseNAc(2)-PP-dolichol + YFL011W -> dolichyl phosphate + YFL011W_G3M9 in the endoplasmic reticulum. YFL011W_ERNG_NG_OSTC_complex ER N-glycosylation, no gene assigned.
- H2O + YFL011W_G3M9 -> D-glucose + YFL011W_G2M9 in the endoplasmic reticulum. YFL011W_ERNG_FLI_NG_Cwh41p_complex ER Glycan trimming I, no gene assigned.
- H2O + YFL011W_G2M9 -> D-glucose + YFL011W_G1M9 in the endoplasmic reticulum. YFL011W_ERNG_FLII_NG_Rot2p_complex ER Glycan trimming II, no gene assigned.
- H2O + YFL011W_G1M9 -> D-glucose + YFL011W_M9 in the endoplasmic reticulum. YFL011W_ERNG_FLIII_NG_Rot2p_complex ER Glycan trimming III, no gene assigned.
- H2O + YFL011W_M9 -> D-mannose + YFL011W_M8 in the endoplasmic reticulum. YFL011W_ERNG_FLIV_NG_Mns1p_complex ER demanosylation I, no gene assigned.
- H2O + GTP + YFL011W_M8 -> H+ + phosphate + GDP + YFL011W_M8_COP_coated in the endoplasmic reticulum. YFL011W_M8_COPII_TransM_ERGL1B_sec_Sec12p_Sar1p_Sec23p_Sec24p_Bet1p_Bos1p_complex Pre budding complex forming for soluble proteins, no gene assigned.
- 14 H2O + 14 ATP + YFL011W_M9 -> 14 H+ + 14 phosphate + 14 ADP + YFL011W_M9_misf in the endoplasmic reticulum. YFL011W M9 ERAD misfold sec Kar2p complex, no gene assigned.
- YFL011W_M9_misf -> YFL011W_M9_misf_G1 in the endoplasmic reticulum. YFL011W M9 ERAD2B, no gene assigned.
- H2O + YFL011W_M9_misf_G1 -> D-mannose + YFL011W_M9_misf_G2 in the endoplasmic reticulum. YFL011W_M9_ER demanosylation_s_ERAD3A_sec_Mns1p_complex, no gene assigned.
- H2O + YFL011W_M9_misf_G2 -> D-mannose + YFL011W_M9_misf_G3 in the endoplasmic reticulum. YFL011W_M9_ERNG_FL_NG_Htm1p_Pdi1P complex ER demanosylation, no gene assigned.
- YFL011W_M9_misf_G3 -> YFL011W_M9_misf_G4 in the endoplasmic reticulum. YFL011W M9 GPImisfoldII, no gene assigned.
- YFL011W_M9_misf_G4 -> YFL011W_M9_misf_G5 in the endoplasmic reticulum. YFL011W_M9_Survaliancecplx formation of misfoled protein_Yos9p_Hrd3p_Hrd1p_Usa1p_Der1p, no gene assigned.
- YFL011W_M9_misf -> YFL011W_M9_misf2 in the endoplasmic reticulum. YFL011W M9 cycle accumulation, no gene assigned.
- 140 H2O + 140 ATP + YFL011W_M9_misf2 -> 140 H+ + 140 phosphate + 140 ADP + YFL011W_M9_misfolding_acc in the endoplasmic reticulum. YFL011W M9 cycle accumulation sec acc kar2p complex, no gene assigned.
- 3 Glucose(3)Mannose(9)GlucoseNAc(2)-PP-dolichol + YGL022W -> 3 dolichyl phosphate + YGL022W_G3M9 in the endoplasmic reticulum. YGL022W_ERNG_NG_OSTC_complex ER N-glycosylation, no gene assigned.
- 3 H2O + YGL022W_G3M9 -> 3 D-glucose + YGL022W_G2M9 in the endoplasmic reticulum. YGL022W_ERNG_FLI_NG_Cwh41p_complex ER Glycan trimming I, no gene assigned.
- 3 H2O + YGL022W_G2M9 -> 3 D-glucose + YGL022W_G1M9 in the endoplasmic reticulum. YGL022W_ERNG_FLII_NG_Rot2p_complex ER Glycan trimming II, no gene assigned.